Terpenoid backbone biosynthesis in Rickettsia rickettsii str. Hauke
Subsystem of Path2Models BMID000000140634, a genome-scale metabolic model of Rickettsia rickettsii str. Hauke. It holds 3 reactions and 3 genes.
The model assigns no subsystems; reactions are grouped by the KEGG pathway of their KEGG reaction, so a group may be only a fragment of its pathway. Arrows are two-way because the pipeline did not curate directions.

1. Isopentenyl-diphosphate delta3-delta2-isomerase (MNXR55657_i), EC 5.3.3.2
   Dimethylallyl diphosphate <=> Isopentenyl diphosphate  (intracellular)
   Genes: RPM_04165

2. (2E,6E)-farnesyl-diphosphate:isopentenyl-diphosphate cistransferase (adding 8 isopentenyl units) (MNXR55990_i), EC 2.5.1.31
   Farnesyl diphosphate + 8 Isopentenyl diphosphate <=> 8 diphosphate(3-) + Undecaprenyl diphosphate  (intracellular)
   Genes: RPM_03300

3. (2E,6E)-farnesyl-diphosphate:isopentenyl-diphosphate farnesyltranstransferase (adding 5 isopentenyl units) (MNXR55805_i), EC 2.5.1.90
   Farnesyl diphosphate + 5 Isopentenyl diphosphate <=> 5 diphosphate(3-) + all-trans-Octaprenyl diphosphate  (intracellular)
   Genes: RPM_04060

Genes: RPM_04165, RPM_03300, RPM_04060